AGORA 1.03 Bifidobacterium pseudocatenulatum DSM 20438: Glycolysis/gluconeogenesis
Organism: Bifidobacterium pseudocatenulatum DSM 20438
21 reactions and 17 genes.

1. 6-phospho-beta-glucosidase, EC 3.2.1.86
   H2O + Salicin 6-phosphate => 2-(Hydroxymethyl)phenol + D-Glucose 6-phosphate  (cytosol)

2. alpha-D-Glucose 6-phosphate ketol-isomerase, EC 5.1.3.15, 5.3.1.9
   D-Glucose 6-phosphate <=> beta-D-glucose 6-phosphate  (cytosol)
   Genes: 547043.6.peg.387

3. beta-D-Glucose 6-phosphate ketol-isomerase, EC 5.3.1.9
   beta-D-glucose 6-phosphate <=> D-Fructose 6-phosphate  (cytosol)
   Genes: 547043.6.peg.387

4. Phosphofructokinase, EC 2.7.1.11
   ATP + D-Fructose 6-phosphate => ADP + D-Fructose 1,6-bisphosphate + H+  (cytosol)

5. Fructose-Bisphosphate Aldolase, EC 4.1.2.13
   D-Fructose 1,6-bisphosphate <=> Dihydroxyacetone phosphate + Glyceraldehyde 3-phosphate  (cytosol)
   Genes: 547043.6.peg.1528

6. Triose-Phosphate Isomerase, EC 5.3.1.1
   Dihydroxyacetone phosphate <=> Glyceraldehyde 3-phosphate  (cytosol)
   Genes: 547043.6.peg.1223

7. Glyceraldehyde-3-Phosphate Dehydrogenase, EC 1.2.1.12, 1.2.1.59
   Glyceraldehyde 3-phosphate + NAD+ + phosphate <=> 3-Phospho-D-glyceroyl phosphate + H+ + NADH  (cytosol)
   Genes: 547043.6.peg.611

8. Phosphoglycerate Kinase, EC 2.7.2.3
   3-Phospho-D-glycerate + ATP <=> 3-Phospho-D-glyceroyl phosphate + ADP  (cytosol)
   Genes: 547043.6.peg.1222

9. Glucose-6-Phosphate Isomerase, EC 5.3.1.9
   D-Glucose 6-phosphate <=> D-Fructose 6-phosphate  (cytosol)
   Genes: 547043.6.peg.387

10. Phosphoglucomutase, EC 5.4.2.2, 5.4.2.5, 5.4.2.8
   D-Glucose 1-phosphate <=> D-Glucose 6-phosphate  (cytosol)
   Genes: 547043.6.peg.1024 or 547043.6.peg.247

11. alcohol dehydrogenase (ethanol), EC 1.1.1.1, 1.1.1.71
   ethanol + NAD+ <=> acetaldehyde + H+ + NADH  (cytosol)
   Genes: 547043.6.peg.294 or 547043.6.peg.54

12. Enolase, EC 4.2.1.11
   D-Glycerate 2-phosphate <=> H2O + Phosphoenolpyruvate  (cytosol)
   Genes: 547043.6.peg.1006

13. Pyruvate Kinase, EC 2.7.1.40
   ADP + H+ + Phosphoenolpyruvate => ATP + pyruvate  (cytosol)
   Genes: 547043.6.peg.1040

14. L-Lactate Dehydrogenase, EC 1.1.1.27
   (S)-lactate + NAD+ <=> H+ + NADH + pyruvate  (cytosol)
   Genes: 547043.6.peg.1484 or 547043.6.peg.650

15. pyruvate dehydrogenase (lipoamide), EC 1.2.4.1
   H+ + lipoamide + pyruvate => S-Acetyldihydrolipoamide + CO2  (cytosol)

16. pyruvate dehydrogenase (dihydrolipoamide) reversible, EC 2.3.1.12, 2.3.1.168
   S-Acetyldihydrolipoamide + CoA <=> Acetyl-CoA + dihydrolipoamide  (cytosol)

17. pyruvate dehydrogenase (dihydrolipoamide dehydrogenase)
   dihydrolipoamide + NAD+ => H+ + lipoamide + NADH  (cytosol)
   Genes: 547043.6.peg.1347

18. glucose-1-phosphate adenylyltransferase, EC 2.7.7.27
   ATP + D-Glucose 1-phosphate + H+ => ADP alpha-D-glucoside(2-) + Diphosphate  (cytosol)
   Genes: 547043.6.peg.1094

19. Polyphosphate glucokinase (EC 2.7.1.63)
   D-glucose + triphosphate(5-) => D-Glucose 6-phosphate + H+ + Diphosphate  (cytosol)
   Genes: 547043.6.peg.1362

20. Hexokinase (D-Glucose:ATP), EC 2.7.1.1, 2.7.1.2
   ATP + D-glucose => ADP + D-Glucose 6-phosphate + H+  (cytosol)

21. Phosphoglycerate Mutase, EC 5.4.2.1, 5.4.2.11, 5.4.2.12
   D-Glycerate 2-phosphate <=> 3-Phospho-D-glycerate  (cytosol)
   Genes: 547043.6.peg.222

Genes: 547043.6.peg.294, 547043.6.peg.54, 547043.6.peg.1006, 547043.6.peg.1528, 547043.6.peg.387, 547043.6.peg.611, 547043.6.peg.1094, 547043.6.peg.1362, 547043.6.peg.1484, 547043.6.peg.650, 547043.6.peg.1347, 547043.6.peg.1222, 547043.6.peg.222, 547043.6.peg.1024, 547043.6.peg.247, 547043.6.peg.1040, 547043.6.peg.1223